Tetrahydrobiopterin metabolism in Bacillus mycoides VDM022
Subsystem of AGORA2 Bacillus mycoides VDM022, a genome-scale metabolic model of Bacillus mycoides VDM022, version 2.01. It holds 5 reactions and 10 genes.

reaction | equation | compartment | EC | gene rule | PMID
GTP Cyclohydrolase I | GTP + H2O -> 7,8-dihydroneopterin 3-triphosphate(4-) + Formate + H+ | cytosol | 3.5.4.16 | 1053247.3.4016_1.peg or 1053247.3.6181_1.peg | -
6-Pyruvoyltetrahydropterin Synthase | 7,8-dihydroneopterin 3-triphosphate(4-) -> 6-pyruvoyl-5,6,7,8-tetrahydropterin + triphosphate(5-) | cytosol | 4.2.3.12 | WP_002011526.1 or WP_000426941.1 | -
Tetrahydrobiopterin-4A-Carbinolamine Dehydratase | 4a-hydroxytetrahydrobiopterin -> 6,7-dihydrobiopterin + H2O | cytosol | - | WP_002167644.1 or IKM_RS06005 | -
6, 7-Dihydropteridine Reductase | 6,7-dihydrobiopterin + H+ + NADH -> NAD+ + 5,6,7,8-tetrahydrobiopterin | cytosol | 1.5.1.34 | WP_002127630.1 or IKM_RS11060 or IKM_RS12410 or WP_002185044.1 | -
NADPH:6, 7-Dihydropteridine Oxidoreductase Ec:1.5.1.34 | 6,7-dihydrobiopterin + H+ + NADPH -> NADP+ + 5,6,7,8-tetrahydrobiopterin | cytosol | - | IKM_RS12410 or WP_002185044.1 or IKM_RS11060 or WP_002127630.1 | -